De Novo Triacylglycerol Biosynthesis TG(18:1(11Z)/22:0/20:4(8Z,11Z,14Z,17Z)) (SMP0154773)

Organism: Bos taurus
Category: Metabolite Pathway / Metabolic
Propagated by homology from SMP0021758

Description
A triglyceride (TG, triacylglycerol, TAG, or triacylglyceride) is an ester derived from glycerol and three fatty acids. Triglycerides are the main constituents of body fat in humans and other animals, as well as vegetable fat. They are also present in the blood to enable the bidirectional transference of adipose fat and blood glucose from the liver, and are a major component of human skin oils. (Wikipedia) De novo biosynthesis of triglycerides is also known as the phosphatidic acid pathway, and it is mainly associated with the liver and adipose tissue. All membrane-localized enzymes are coloured dark green in the image. First, dihydroxyacetone phosphate (or glycerone phosphate) from glycolysis is used by the cytosolic enzyme glycerol-3-phosphate dehydrogenase [NAD(+)] to synthesize sn-glycerol 3-phosphate. Second, the mitochondrial outer membrane enzyme glycerol-3-phosphate acyltransferase esterifies an acyl-group to the sn-1 position of sn-glycerol 3-phosphate to form 1-acyl-sn-glycerol 3-phosphate (lysophosphatidic acid or LPA). The next three steps are localized to the endoplasmic reticulum membrane. The enzyme 1-acyl-sn-glycerol-3-phosphate acyltransferase converts LPA into phosphatidic acid (1,2-diacyl-sn-glycerol 3-phosphate) by esterifying an acyl-group to the sn-2 position of the glycerol backbone. Next, magnesium-dependent phosphatidate phosphatase catalyzes the conversion of phosphatidic acid into diacylglycerol. Last, the enzyme diacylglycerol O-acyltransferase synthesizes triacylglycerol from diacylglycerol and a fatty acyl-CoA.

Reactions among these elements
1. Dihydroxyacetone phosphate + NADH => Glycerol 3-phosphate + NAD; enzyme: Glycerol-3-phosphate dehydrogenase [NAD(+)], cytoplasmic (GPD1)
2. cis-Vaccenoyl-CoA + Glycerol 3-phosphate => Coenzyme A + LysoPA(18:1(11Z)/0:0); enzyme: Glycerol-3-phosphate acyltransferase (GNPAT), glycerol-3-phosphate acyltransferase
3. LysoPA(18:1(11Z)/0:0) + Docosanoyl-CoA => Coenzyme A + PA(18:1(11Z)/22:0); enzyme: 1-Acyl-sn-glycerol-3-phosphate acyltransferase (AGPAT1)
4. PA(18:1(11Z)/22:0) + Water => DG(18:1(11Z)/22:0/0:0) + Phosphate; enzyme: Phosphatidate phosphatase
5. DG(18:1(11Z)/22:0/0:0) + Eicosatetraenoyl-CoA => TG(18:1(11Z)/22:0/20:4(8Z,11Z,14Z,17Z)) + Coenzyme A; enzyme: Diacylglycerol O-acyltransferase

Proteins
Glycerol-3-phosphate dehydrogenase [NAD(+)], cytoplasmic (GPD1, Q5EA88)

Metabolites
cis-Vaccenoyl-CoA; Coenzyme A; DG(18:1(11Z)/22:0/0:0); Dihydroxyacetone phosphate; Docosanoyl-CoA; Eicosatetraenoyl-CoA; Glycerol 3-phosphate; Hydrogen Ion; LysoPA(18:1(11Z)/0:0); NAD; NADH; PA(18:1(11Z)/22:0); Phosphate; TG(18:1(11Z)/22:0/20:4(8Z,11Z,14Z,17Z)); Water

References
PMID 16305752, PMID 16276094, PMID 11860120, PMID 19393038, PMID 11827942, PMID 12077321